C_acetobutylicum (DriesClose/Validation-PaRMMoSaHN): chitin degradation III (Serratia)
Organism: an organism or community that the file does not name
8 reactions and 1 gene.

- H2O + Chitobiose -> 2 N-Acetyl-D-glucosamine in the cytosol. chitobiose N-acetylglucosaminohydrolase (EC 3.2.1.52, 3.2.1.29, 3.2.1.30), encoded by BCPNCO_01050. KEGG R00022, R06141; MetaNetX MNXR95628.
- H2O + GA2 -> LacCer + N-Acetyl-D-chondrosamine in the cytosol. beta-D-Galactosyl-1,4-beta-D-glucosylceramide N-acetylhexosaminohydrolase (EC 3.2.1.52, 3.2.1.29, 3.2.1.30), encoded by BCPNCO_01050. KEGG R03492, R06001; MetaNetX MNXR108207.
- H2O + Globoside -> N-Acetyl-D-chondrosamine + Trihexosylceramide in the cytosol. Trihexosylceramide N-acetylhexosaminohydrolase (EC 3.2.1.52, 3.2.1.29, 3.2.1.30), encoded by BCPNCO_01050. KEGG R04184, R05963; MetaNetX MNXR108717.
- H2O + GM2 -> N-Acetyl-D-chondrosamine + GM3 in the cytosol. N-Acetyl-D-galactosaminyl-(N-acetylneuraminyl)-D-galactosyl-D- glucosylceramide N-acetylhexosaminohydrolase (EC 3.2.1.52, 3.2.1.29, 3.2.1.30), encoded by BCPNCO_01050. KEGG R04586, R06004; MetaNetX MNXR108983.
- H2O + Chitobiose -> 2 N-Acetyl-beta-D-glucosamine in the cytosol. chitobiose N-acetylglucosaminohydrolase (EC 3.2.1.52, 3.2.1.29, 3.2.1.30), encoded by BCPNCO_01050.
- H2O + GA2 -> LacCer + N-Acetyl-beta-D-galactosamine in the cytosol. beta-D-Galactosyl-1,4-beta-D-glucosylceramide N-acetylhexosaminohydrolase (EC 3.2.1.52, 3.2.1.29, 3.2.1.30), encoded by BCPNCO_01050.
- H2O + Globoside -> Trihexosylceramide + N-Acetyl-beta-D-galactosamine in the cytosol. Trihexosylceramide N-acetylhexosaminohydrolase (EC 3.2.1.52, 3.2.1.29, 3.2.1.30), encoded by BCPNCO_01050.
- H2O + GM2 -> GM3 + N-Acetyl-beta-D-galactosamine in the cytosol. N-Acetyl-D-galactosaminyl-(N-acetylneuraminyl)-D-galactosyl-D- glucosylceramide N-acetylhexosaminohydrolase (EC 3.2.1.52, 3.2.1.29, 3.2.1.30), encoded by BCPNCO_01050.